GCF_964063395.1_Pediococcus_parvulus_F2-sp2-RGJ_protein_gapfilled_noO2_appliedMedium (Shinzen31/content): Glycine, serine and threonine metabolism
Organism: an organism or community that the file does not name
11 reactions and 11 genes.
The model file names no subsystems; reactions are grouped by the subsystem or pathway that their identifiers have in BiGG, VMH, KEGG or MetaCyc, so a group may be only a fragment of its pathway.

- Glycerate + ATP => 3-Phosphoglycerate + ADP + H+ in the cytosol. ATP:(R)-glycerate 3-phosphotransferase (EC 2.7.1.31), encoded by WP_367364888.1.
- NAD + 3-Phosphoglycerate <=> 3-Phosphonooxypyruvate + NADH + H+ in the cytosol. 3-Phospho-D-glycerate:NAD+ 2-oxidoreductase (EC 1.1.1.95), encoded by WP_260274913.1.
- ATP + L-Aspartate <=> 4-Phospho-L-aspartate + ADP in the cytosol. ATP:L-aspartate 4-phosphotransferase (EC 2.7.2.4), encoded by WP_260274642.1 or WP_367369558.1.
- NADPH + H+ + 4-Phospho-L-aspartate => NADP + Phosphate + L-Aspartate4-semialdehyde in the cytosol. L-Aspartate-4-semialdehyde:NADP+ oxidoreductase (phosphorylating) (EC 1.2.1.11), encoded by WP_367365269.1.
- L-Homoserine + NAD <=> NADH + H+ + L-Aspartate4-semialdehyde in the cytosol. L-Homoserine:NAD+ oxidoreductase (EC 1.1.1.3), encoded by WP_367369555.1.
- NADP + L-Homoserine <=> NADPH + H+ + L-Aspartate4-semialdehyde in the cytosol. L-Homoserine:NADP+ oxidoreductase (EC 1.1.1.3), encoded by WP_367369555.1.
- 5-10-Methylenetetrahydrofolate + H2O + Glycine <=> L-Serine + Tetrahydrofolate in the cytosol. 5,10-Methylenetetrahydrofolate:glycine hydroxymethyltransferase (EC 2.1.2.1), encoded by WP_057783777.1.
- Pyruvate + L-Serine <=> L-Alanine + Hydroxypyruvate in the cytosol. L-Serine:pyruvate aminotransferase (EC 2.6.1.51), no gene assigned.
- NAD + Glycerate <=> Hydroxypyruvate + NADH + H+ in the cytosol. D-Glycerate:NAD+ 2-oxidoreductase (EC 1.1.1.26, 1.1.1.29, 1.1.1.81), no gene assigned.
- NAD + Choline <=> Betaine aldehyde + NADH + H+ in the cytosol. choline dehydrogenase (EC 1.1.1.1), encoded by WP_367365218.1 or WP_260266890.1 or WP_260274718.1.
- D-Serine => NH3 + Pyruvate in the cytosol. D-serine ammonia-lyase (EC 4.3.1.18), encoded by WP_068807559.1.

Genes: WP_367364888.1, WP_260274642.1, WP_367369558.1, WP_260274913.1, WP_057783777.1, WP_367365218.1, WP_260266890.1, WP_260274718.1, WP_068807559.1, WP_367369555.1, WP_367365269.1